One subsystem of tarmodel_candida (hongzhonglu/AlphaGEM), a genome-scale metabolic model of an organism or community that the file does not name: 36 reactions and 59 genes.
The model file names no subsystems; reactions are grouped by the subsystem or pathway that their identifiers have in BiGG, VMH, KEGG or MetaCyc, so a group may be only a fragment of its pathway.

1. (R)-lactate:ferricytochrome-c 2-oxidoreductase, EC 1.1.2.4, 1.1.99.-
   2 ferricytochrome c [mitochondrion] + (R)-lactate [cytosol] -> pyruvate [cytosol] + 2 ferrocytochrome c [mitochondrion]
   Genes: (P53698 and A0A1D8PJK5) or (A0A1D8PJK5 and P53698) or (Q5ABC8 and P53698) or (Q5ABC8 and P53698) or (Q5ADT6 and P53698) or (A0A1D8PGR9 and P53698) or (Q5ADT6 and P53698) or (A0A1D8PGR9 and P53698)
   KEGG R00197; MetaNetX MNXR138960
   Note: MetaNetX ID curated (PR #220)

2. acetaldehyde condensation, EC 4.1.1.-, 4.1.1.1, 4.1.1.43, 4.1.1.74
   2 acetaldehyde -> (R)-acetoin  (cytosol)
   Genes: A0A1D8PLD6 or P83779 or Q59MU3
   Evidence: PMID 12902239
   MetaNetX MNXR95211

3. aldehyde dehydrogenase (phenylacetaldehyde, NAD), EC 1.2.1.3
   H2O + phenylacetaldehyde + NAD -> phenylacetic acid + 2 H+ + NADH  (cytosol)
   Genes: Q5AEC3 or Q59T88 or A0A1D8PSW6 or A0A1D8PGT5 or Q5AI07 or A0A1D8PM94
   Evidence: PMID 8801420
   KEGG R02536; MetaNetX MNXR95743

4. alpha,alpha-trehalase, EC 3.2.1.28
   H2O + trehalose -> 2 D-glucose  (vacuole)
   Genes: Q5AAU5 or A0A1D8PRR3
   KEGG R00010; MetaNetX MNXR95163

5. alpha,alpha-trehalose-phosphate synthase (UDP-forming), EC 2.4.1.15, 3.1.3.12
   D-glucose 6-phosphate + UDP-D-glucose -> H+ + UDP + alpha,alpha-trehalose 6-phosphate  (cytosol)
   Genes: (Q92410 and Q5AI14 and A0A1D8PIS4) or (Q92410 and Q5AI14 and A0A1D8PIS4)
   Evidence: PMID 21623372
   KEGG R00836; MetaNetX MNXR143415
   Note: MetaNetX ID curated (PR #220)

6. trehalose-phosphatase, EC 2.4.1.15, 3.1.3.12
   H2O + alpha,alpha-trehalose 6-phosphate -> trehalose + phosphate  (cytosol)
   Genes: (Q92410 and Q5AI14 and A0A1D8PIS4) or (Q92410 and Q5AI14 and A0A1D8PIS4)
   Evidence: PMID 21623372
   KEGG R02778; MetaNetX MNXR104926

7. alpha,alpha-trehalase, EC 3.2.1.28
   H2O + trehalose -> 2 D-glucose  (cytosol)
   Genes: A0A1D8PRR3
   Evidence: PMID 8764988
   KEGG R00010; MetaNetX MNXR95163

8. sucrose glucohydrolase, EC 3.2.1.10
   H2O + sucrose <-> D-fructose + D-glucose  (cytosol)
   Genes: A0A1D8PUB9 or A0A1D8PP39
   KEGG R00801; MetaNetX MNXR104638
   Note: added after new annotation (PR #142)

9. hexokinase (D-fructose:ATP), EC 2.7.1.1
   D-fructose + ATP -> H+ + ADP + D-fructose 6-phosphate  (cytosol)
   Genes: Q59TZ8 or P83776 or P83776
   KEGG R00760; MetaNetX MNXR106668

10. mannose-6-phosphate isomerase, EC 5.3.1.8
   D-mannose 6-phosphate <-> D-fructose 6-phosphate  (cytosol)
   Genes: P34948
   KEGG R00772; MetaNetX MNXR106679
   Note: alternative MetaNetX ID MNXR124423 (PR #220)

11. deoxyribokinase, EC 2.7.1.15
   2-deoxy-D-ribose + ATP -> H+ + ADP + 2-deoxy-D-ribose 5-phosphate  (cytosol)
   Genes: A0A1D8PFI3
   KEGG R02750; MetaNetX MNXR97781

12. galactokinase, EC 2.7.1.6
   D-galactose + ATP -> H+ + ADP + alpha-D-galactose 1-phosphate  (cytosol)
   Genes: Q59VY8
   KEGG R01092; MetaNetX MNXR99985

13. UDPglucose--hexose-1-phosphate uridylyltransferase, EC 2.7.7.12
   alpha-D-galactose 1-phosphate + UDP-D-glucose <-> D-glucose 1-phosphate + UDP-D-galactose  (cytosol)
   Genes: A0A1D8PCM2
   KEGG R00955; MetaNetX MNXR143436
   Note: MetaNetX ID curated (PR #220)

14. phosphoglucomutase, EC 5.4.2.2
   D-glucose 6-phosphate <-> D-glucose 1-phosphate  (cytosol)
   Genes: A0A1D8PSA9 or A0A1D8PSA9
   Evidence: PMID 18042468, 8119301
   KEGG R08639; MetaNetX MNXR102548

15. UDPglucose 4-epimerase, EC 5.1.3.2, 5.1.3.3
   UDP-D-glucose <-> UDP-D-galactose  (cytosol)
   Genes: A0A1D8PCN0
   KEGG R00291; MetaNetX MNXR143428
   Note: MetaNetX ID curated (PR #220) | KEGG ID curated (PR #220)

16. glucan 1,4-alpha-glucosidase, EC 2.4.1.25, 3.2.1.33
   H2O + glycogen -> D-glucose  (cytosol)
   Genes: Q59MN2
   Evidence: PMID 11094287
   MetaNetX MNXR100180

17. glucan 1,4-alpha-glucosidase, vacuole, EC 3.2.1.3
   H2O + glycogen -> D-glucose  (vacuole)
   Genes: Q5AJ73
   Evidence: PMID 11486014
   MetaNetX MNXR100180

18. glucosamine-6-phosphate deaminase
   H2O + alpha-D-glucosamine 6-phosphate -> ammonium + D-fructose 6-phosphate  (cytosol)
   Evidence: PMID 369615
   MetaNetX MNXR125024

19. hexokinase (D-mannose:ATP), EC 2.7.1.1
   D-mannose + ATP -> D-mannose 6-phosphate + H+ + ADP  (cytosol)
   Genes: Q59TZ8 or P83776 or P83776
   KEGG R01326; MetaNetX MNXR95795

20. phosphomannomutase, EC 5.4.2.8
   D-mannose 1-phosphate <-> D-mannose 6-phosphate  (cytosol)
   Genes: P31353
   KEGG R01818; MetaNetX MNXR101729

21. L-sorbitol dehydrogenase (L-sorbose-producing), EC 1.1.1.14
   L-glucitol + NAD -> L-sorbose + H+ + NADH  (cytosol)
   Genes: A0A1D8PDC5 or A0A1D8PNH7 or A0A1D8PS45 or O94038 or A0A1D8PU61 or A0A1D8PP43 or A0A1D8PH67 or Q5AC33 or A0A1D8PUB4
   MetaNetX MNXR104284

22. lactaldehyde dehydrogenase
   H2O + (S)-lactaldehyde + NAD -> (S)-lactate + 2 H+ + NADH  (cytosol)
   Genes: Q5ABT9 or A0A1D8PHQ6 or A0A1D8PS29 or A0A1D8PEJ8 or A0A1D8PQR8 or Q59T49 or A0A1D8PHU5 or P83775
   Evidence: PMID 3908097
   KEGG R01446; MetaNetX MNXR101018

23. phosphopentomutase, EC 5.4.2.2, 5.4.2.7
   alpha-D-ribose 1-phosphate(2-) <-> ribose-5-phosphate  (cytosol)
   Genes: A0A1D8PSA9 or A0A1D8PSA9 or Q5ADV2
   MetaNetX MNXR103115

24. taurine dioxygenase, EC 1.14.11.-
   oxygen + taurine + 2-oxoglutarate -> CO2 + sulphite + H+ + succinate + aminoacetaldehyde  (cytosol)
   Genes: Q59TS7 or A0A1D8PTN9 or A0A1D8PJC8
   Evidence: PMID 10482536
   KEGG R05320; MetaNetX MNXR104730

25. xylulokinase, EC 2.7.1.17
   D-xylulose + ATP -> H+ + ADP + D-xylulose 5-phosphate  (cytosol)
   Genes: A0A1D8PMB3
   KEGG R01639; MetaNetX MNXR105255

26. fructose-1-phosphate kinase
   D-fructose 1-phosphate + ATP -> D-fructose 1,6-bisphosphate + H+ + ADP  (cytosol)

27. uridine hydrolase, EC 3.2.2.3
   H2O + uridine -> D-ribose + uracil  (cytosol)
   Genes: A0A1D8PI06
   Evidence: PMID 23670538
   KEGG R01080; MetaNetX MNXR105161

28. ribokinase, EC 2.7.1.15
   D-ribose + ATP -> ribose-5-phosphate + H+ + ADP  (cytosol)
   Genes: A0A1D8PFI3
   Evidence: PMID 1964349
   KEGG R01051; MetaNetX MNXR103431
   Note: KEGG ID curated (PR #220)

29. 2-Deoxy-D-glucose 6-phosphate phosphohydrolase, EC 3.1.3.68
   H2O + 2-deoxy-D-glucose 6-phosphate <-> phosphate + 2-deoxy-D-glucose  (cytosol)
   Genes: A0A1D8PPR2 or A0A1D8PPR2
   KEGG R02587; MetaNetX MNXR94794
   Note: added after new annotation (PR #142)

30. Glycerol-2-phosphate phosphohydrolase, EC 3.1.3.19
   H2O + glycerol 2-phosphate(2-) -> glycerol + phosphate  (cytosol)
   KEGG R01043; MetaNetX MNXR99852
   Note: added after the Biolog update (PR #149); rhea:13105;glycerol 2-phosphate(2-)_P Source

31. glycerol kinase, EC 2.7.1.30
   glycerol + ATP -> H+ + ADP + glycerol 3-phosphate  (cytosol)
   Genes: Q59KQ1
   KEGG R00847; MetaNetX MNXR100348

32. glycerol-3-phosphatase, EC 3.1.3.21
   H2O + glycerol 3-phosphate -> glycerol + phosphate  (cytosol)
   Genes: Q5A7M9 or Q5A7M9
   KEGG R00841; MetaNetX MNXR99894

33. 2-phosphoglycolate phosphohydrolase, EC 3.1.3.18
   H2O + 2-phosphoglycolate -> glycolate + phosphate  (cytosol)
   KEGG R01334; MetaNetX MNXR102543
   Note: added after the Biolog update (PR #149); rhea:14369;2-phosphoglycolate_P Source

34. D-Gluconate:NADP+ 5-oxidoreductase, EC 1.1.1.-, 1.1.1.69
   H+ + NADPH + 5-dehydro-D-gluconate -> D-gluconate + NADP(+)  (cytosol)
   KEGG R01740; MetaNetX MNXR95065
   Note: added after the Biolog update (PR #149); rhea:23936;5-dehydro-D-gluconate_C Source

35. ATP:D-Gluconate 6-phosphotransferase, EC 2.7.1.12
   D-gluconate + ATP <-> H+ + ADP + 6-phospho-D-gluconate  (cytosol)
   Genes: Q59TB1
   KEGG R01737; MetaNetX MNXR100390
   Note: added after new annotation (PR #142)

36. aldehyde dehydrogenase (acetaldehyde, NADP), EC 1.2.1.4
   acetaldehyde + H2O + NADP(+) -> 2 H+ + acetate + NADPH  (cytosol)
   Genes: Q5AEC3 or Q59T88 or A0A1D8PSW6 or A0A1D8PGT5 or Q5AI07 or A0A1D8PM94
   Evidence: PMID 15256563
   KEGG R00711; MetaNetX MNXR95750

Subsystem: Alternate Carbon Metabolism